AGORA2 Enterococcus faecium EnGen0321: Lysine metabolism
Organism: Enterococcus faecium EnGen0321
9 reactions and 12 genes.

- N2-Acetyl-L-aminoadipyl-delta-phosphate + NADPH -> N2-Acetyl-L-aminoadipate semialdehyde + NADP+ + phosphate in the cytosol. Lysine biosynthesis AAA pathway 2/AcetylCoA to Lysine, encoded by UKM_RS06665 or E6A31_RS02070.
- H2O + Lysopine + NADP+ <-> H+ + L-lysine + NADPH + Pyruvate in the cytosol. N2-(D-1-carboxylethyl)-L-lysine:NADP+ oxidoreductase (L-lysine-forming), encoded by WP_002296027.1 or UKM_RS18755.
- H+ + L-lysine -> 1,5-Diaminopentane + CO2 in the cytosol. lysine decarboxylase (EC 4.1.1.18), no gene assigned.
- L-Aspartate 4-semialdehyde + Pyruvate <-> 4-hydroxy-tetrahydrodipicolinate + H2O + H+ in the cytosol. 4-hydroxy-tetrahydrodipicolinate synthase, encoded by 1158650.3.2445.peg or 1158650.3.2796.peg.
- 4-hydroxy-tetrahydrodipicolinate + H+ + NADH <-> H2O + NAD+ + 2,3,4,5-Tetrahydrodipicolinate in the cytosol. 4-hydroxy-tetrahydrodipicolinate reductase, encoded by 1158650.3.2444.peg.
- L-glutamate + H2O + H+ + 2,3,4,5-Tetrahydrodipicolinate -> LL-2,6-Diaminoheptanedioate + 2-Oxoglutarate in the cytosol. L,L-diaminopimelate aminotransferase (irreversible), encoded by 1158650.3.2443.peg.
- LL-2,6-Diaminoheptanedioate <-> meso-2,6-Diaminoheptanedioate in the cytosol. diaminopimelate epimerase (EC 5.1.1.7), encoded by WP_002286881.1 or UKM_RS06685.
- 2-Oxoglutarate + N6-Acetyl-LL-2,6-diaminoheptanedioate <-> N Acetyl L 2 amino 6 oxopimelate + L-glutamate in the cytosol. Acetyl-L,L-diaminopimelate aminotransferase (EC 2.6.1.-), encoded by 1158650.3.2440.peg.
- H2O + N6-Acetyl-LL-2,6-diaminoheptanedioate -> LL-2,6-Diaminoheptanedioate + Acetate in the cytosol. N-acetyl-L,L-diaminopimelate deacetylase irreversible, encoded by 1158650.3.2446_17.peg.

Genes: 1158650.3.2443.peg, 1158650.3.2444.peg, 1158650.3.2445.peg, 1158650.3.2796.peg, UKM_RS06665, E6A31_RS02070, 1158650.3.2440.peg, WP_002296027.1, UKM_RS18755, 1158650.3.2446_17.peg, WP_002286881.1, UKM_RS06685